Beta-alanine metabolism in Staphylococcus aureus subsp aureus MRSA252
Subsystem of AGORA2 Staphylococcus aureus subsp aureus MRSA252, a genome-scale metabolic model of Staphylococcus aureus subsp aureus MRSA252, version 2.01. It holds 4 reactions and 3 genes.

1. Aminobutyraldehyde Dehydrogenase, EC 1.2.1.-, 1.2.1.19, 1.2.1.3
   4-Aminobutanal + H2O + NAD+ => 4-Aminobutanoate + 2 H+ + NADH  (cytosol)
   Genes: SAR_RS11525 or SAR_RS10515
   Rhea 19108; KEGG R02549; MetaNetX MNXR95191

2. 4-Aminobutyraldehyde:nad[c]+ oxidoreductase, EC 1.2.1.3
   4-Aminobutanal + H2O + NADP+ <=> 4-Aminobutanoate + 2 H+ + NADPH  (cytosol)
   Genes: SAR_RS11525 or SAR_RS10515
   MetaNetX MNXR14923

3. Aspartate 1-Decarboxylase, EC 4.1.1.11, 4.1.1.15
   L-aspartate + H+ => beta-alanine + CO2  (cytosol)
   Genes: 282458.4.2707.peg
   Rhea 19500; KEGG R00489; MetaNetX MNXR96077

4. Beta-Aminopropion Aldehyde:NAD+ Oxidoreductase
   beta-Aminopropion aldehyde + H2O + NAD+ => beta-alanine + 2 H+ + NADH  (cytosol)
   Genes: SAR_RS11525 or SAR_RS10515
   MetaNetX MNXR95891